Methane metabolism in Thermotoga neapolitana (strain ATCC 49049 / DSM 4359 / NS-E)
Subsystem of Path2Models BMID000000141116, a genome-scale metabolic model of Thermotoga neapolitana (strain ATCC 49049 / DSM 4359 / NS-E). It holds 24 reactions and 43 genes.
The model assigns no subsystems; reactions are grouped by the KEGG pathway of their KEGG reaction, so a group may be only a fragment of its pathway. Arrows are two-way because the pipeline did not curate directions.

1. D-fructose-1,6-bisphosphate D-glyceraldehyde-3-phosphate-lyase (glycerone-phosphate-forming), EC 4.1.2.13
   D-fructofuranose 1,6-bisphosphate(4-) <-> D-glyceraldehyde 3-phosphate + glycerone phosphate  (intracellular)
   Genes: CTN_0383 or CTN_0412 or MetaCyc_GJFG_395_MONOMER or MetaCyc_GJFG_424_MONOMER

2. ATP:glycerone phosphotransferase, EC 2.7.1.29
   H(+) + ADP + glycerone phosphate <-> ATP + glycerone  (intracellular)

3. ATP:D-fructose-6-phosphate 1-phosphotransferase, EC 2.7.1.11
   H(+) + D-fructofuranose 1,6-bisphosphate(4-) + ADP <-> ATP + beta-D-fructofuranose 6-phosphate(2-)  (intracellular)
   Genes: CTN_0395 or CTN_0476 or MetaCyc_GJFG_488_MONOMER

4. D-Fructose-1,6-bisphosphate 1-phosphohydrolase, EC 3.1.3.11
   H2O + D-fructofuranose 1,6-bisphosphate(4-) <-> beta-D-fructofuranose 6-phosphate(2-) + phosphate  (intracellular)
   Genes: CTN_0395 or CTN_0476 or MetaCyc_GJFG_6_MONOMER

5. acetyl-CoA:phosphate acetyltransferase, EC 2.3.1.8
   CoA + acetyl phosphate(2-) <-> acetyl-CoA(4-) + phosphate  (intracellular)
   Genes: CTN_0306 or MetaCyc_GJFG_1487_MONOMER

6. pyruvate:ferredoxin 2-oxidoreductase (CoA-acetylating), EC 1.2.7.-, 1.2.7.1
   H(+) + CO(2) + reduced ferredoxin + acetyl-CoA(4-) <-> CoA + oxidized ferredoxin + pyruvate  (intracellular)
   Genes: CTN_0680 or CTN_0681 or CTN_0682 or CTN_0683 or CTN_0315 or MetaCyc_GJFG_707_MONOMER or MetaCyc_GJFG_708_MONOMER or MetaCyc_GJFG_709_MONOMER or MetaCyc_GJFG_710_MONOMER or MetaCyc_GJFG_980_MONOMER

7. carbon-monoxide,water:ferredoxin oxidoreductase, EC 1.2.7.4
   CO(2) + reduced ferredoxin <-> oxidized ferredoxin + H2O + carbon monoxide(1+)  (intracellular)
   Genes: CTN_0273

8. carbon monoxide dehydrogenase/acetyl-CoA synthase (CODH/ACS), EC 1.2.7.4, 1.2.99.2, 2.1.1.245, 2.3.1.-, 2.3.1.169
   H(+) + acetyl-CoA(4-) + 5,6,7,8-tetrahydromethanopterin(3-) <-> CoA + 5-methyl-5,6,7,8-tetrahydromethanopterin + carbon monoxide(1+)  (intracellular)
   Genes: CTN_0273

9. ATP:pyruvate,water phosphotransferase, EC 2.7.9.2
   H2O + pyruvate + ATP <-> 2 H(+) + AMP + phosphoenolpyruvate + phosphate  (intracellular)
   Genes: CTN_0477 or MetaCyc_GJFG_425_MONOMER

10. 2-phospho-D-glycerate hydro-lyase (phosphoenolpyruvate-forming), EC 4.2.1.11
   H2O + phosphoenolpyruvate <-> 2-phospho-D-glycerate  (intracellular)
   Genes: CTN_1698 or MetaCyc_GJFG_1745_MONOMER

11. 2-Phospho-D-glycerate 2,3-phosphomutase, EC 5.4.2.1, 5.4.2.4
   3-phospho-D-glycerate <-> 2-phospho-D-glycerate  (intracellular)
   Genes: CTN_0964 or CTN_1217 or MetaCyc_GJFG_995_MONOMER or MetaCyc_GJFG_1259_MONOMER

12. ATP:(R)-glycerate 2-phosphotransferase, EC 2.7.1.165, 2.7.1.31
   H(+) + 2-phospho-D-glycerate + ADP <-> D-glycerate + ATP  (intracellular)
   Genes: MetaCyc_GJFG_1205_MONOMER

13. D-Glycerate:NAD+ 2-oxidoreductase, EC 1.1.1.26, 1.1.1.29, 1.1.1.79, 1.1.1.81
   H(+) + NADH(2-) + 3-hydroxypyruvate <-> D-glycerate + NAD(+)  (intracellular)
   Genes: CTN_1169

14. 3-Phospho-D-glycerate:NAD+ 2-oxidoreductase, EC 1.1.1.95
   H(+) + NADH(2-) + 3-phospho-hydroxypyruvate <-> 3-phospho-D-glycerate + NAD(+)  (intracellular)
   Genes: CTN_0341 or CTN_1190 or MetaCyc_GJFG_353_MONOMER

15. (S)-malate:NAD+ oxidoreductase, EC 1.1.1.299, 1.1.1.37, 1.1.1.38
   H(+) + NADH(2-) + oxaloacetate <-> NAD(+) + (S)-malate  (intracellular)
   Genes: MetaCyc_GJFG_127_MONOMER

16. (S)-Malate:CoA ligase (ADP-forming), EC 6.2.1.9
   CoA + ATP + (S)-malate <-> (S)-malyl-CoA + ADP + phosphate  (intracellular)

17. (3S)-3-carboxy-3-hydroxypropanoyl-CoA glyoxylate-lyase (acetyl-CoA-forming), EC 4.1.3.24
   acetyl-CoA(4-) + glyoxylate <-> (S)-malyl-CoA  (intracellular)

18. ATP:acetate phosphotransferase, EC 2.7.2.1, 2.7.2.15
   acetyl phosphate(2-) + ADP <-> acetate + ATP  (intracellular)
   Genes: CTN_0411 or MetaCyc_GJFG_423_MONOMER

19. (R)-2-phospho-3-sulfolactate phosphohydrolase, EC 3.1.3.71
   (2R)-2-O-phosphonato-3-sulfonatolactate(4-) + H2O <-> (R)-3-sulfolactate + phosphate  (intracellular)
   Genes: CTN_1781 or MetaCyc_GJFG_1831_MONOMER

20. O-phospho-L-serine phosphohydrolase, EC 3.1.3.2, 3.1.3.26, 3.1.3.3, 3.1.3.8
   H2O + O-phospho-L-serine <-> L-serine + phosphate  (intracellular)

21. 5,10-Methylenetetrahydrofolate:glycine hydroxymethyltransferase, EC 2.1.2.1
   (6R)-5,10-methylenetetrahydrofolate + H2O + glycine <-> L-serine + (6S)-5,6,7,8-tetrahydrofolate  (intracellular)
   Genes: CTN_1864 or CTN_0474 or MetaCyc_GJFG_1915_MONOMER

22. 5,10-methylenetetrahydromethanopterin:glycine hydroxymethyltransferase, EC 2.1.2.-, 2.1.2.1
   H2O + glycine + 5,10-methylenetetrahydromethanopterin(3-) <-> L-serine + 5,6,7,8-tetrahydromethanopterin(3-)  (intracellular)
   Genes: CTN_1864

23. L-Serine:glyoxylate aminotransferase, EC 2.6.1.45
   L-serine + glyoxylate <-> glycine + 3-hydroxypyruvate  (intracellular)
   Genes: CTN_1864 or MetaCyc_GJFG_1230_MONOMER

24. 3-Phosphoserine:2-oxoglutarate aminotransferase, EC 2.6.1.52
   2-oxoglutarate + O-phospho-L-serine <-> 3-phospho-hydroxypyruvate + L-glutamate  (intracellular)